One subsystem of EMBL GEMs Cloacibacillus evryensis DSM 19522, a genome-scale metabolic model of Cloacibacillus evryensis DSM 19522: 44 reactions.
The model file names no subsystems; reactions are grouped by the subsystem or pathway that their identifiers have in BiGG, VMH, KEGG or MetaCyc, so a group may be only a fragment of its pathway.

reaction | equation | compartment | EC | gene rule | PMID
LalaDgluMdap (tripeptide) transport via diffusion (extracellular to periplasm) | L-alanine-D-glutamate-meso-2,6-diaminoheptanedioate [extracellular space] <=> L-alanine-D-glutamate-meso-2,6-diaminoheptanedioate [periplasm] | several | - | - | -
LalaDgluMdapDala (pentapeptide) transport via diffusion (extracellular to periplasm) | L-alanine-D-glutamate-meso-2,6-diaminoheptanedioate-D-alanine [extracellular space] <=> L-alanine-D-glutamate-meso-2,6-diaminoheptanedioate-D-alanine [periplasm] | several | - | - | -
5-Dehydro-D-gluconate transport via diffusion (extracellular to periplasm) | 5-Dehydro-D-gluconate [extracellular space] <=> 5-Dehydro-D-gluconate [periplasm] | several | - | - | -
4-aminobutyrate transport via diffusion (extracellular to periplasm) | 4-Aminobutanoate [extracellular space] <=> 4-Aminobutanoate [periplasm] | several | - | - | -
Acetoacetate transport via diffusion (extracellular to periplasm) | Acetoacetate [extracellular space] <=> Acetoacetate [periplasm] | several | - | - | -
Adenine transport via diffusion (extracellular to periplasm) | Adenine [extracellular space] <=> Adenine [periplasm] | several | - | - | -
L-alanine transport via diffusion (extracellular to periplasm) | L-Alanine [extracellular space] <=> L-Alanine [periplasm] | several | - | - | -
GlcNAc-anhMurNAc transport via diffusion (extracellular to periplasm) | N-Acetyl-D-glucosamine(anhydrous)N-Acetylmuramic acid [extracellular space] <=> N-Acetyl-D-glucosamine(anhydrous)N-Acetylmuramic acid [periplasm] | several | - | - | -
L-arginine transport via diffusion (extracellular to periplasm) | L-Arginine [extracellular space] <=> L-Arginine [periplasm] | several | - | - | -
L-aspartate transport via diffusion (extracellular to periplasm) | L-Aspartate [extracellular space] <=> L-Aspartate [periplasm] | several | - | - | -
Cadmium (Cd+2) transport via diffusion (extracellular to periplasm) | Cadmium [extracellular space] <=> Cadmium [periplasm] | several | - | - | -
L-Cysteinylglycine transport via diffusion (extracellular to periplasm) | Cys-Gly [extracellular space] <=> Cys-Gly [periplasm] | several | - | - | -
Cobalt (Co+2) transport via diffusion (extracellular to periplasm) | Co2+ [extracellular space] <=> Co2+ [periplasm] | several | - | - | -
Copper (Cu+2) transport via diffusion (extracellular to periplasm) | Cu2+ [extracellular space] <=> Cu2+ [periplasm] | several | - | - | -
L-cysteine transport via diffusion (extracellular to periplasm) | L-Cysteine [extracellular space] <=> L-Cysteine [periplasm] | several | - | - | -
D-Alanine transport via diffusion (extracellular to periplasm) | D-Alanine [extracellular space] <=> D-Alanine [periplasm] | several | - | - | -
Decanoate transport via diffusion (extracellular to periplasm) | Decanoate (n-C10:0) [extracellular space] <=> Decanoate (n-C10:0) [periplasm] | several | - | - | -
Formaldehyde transport via diffusion (extracellular to periplasm) | Formaldehyde [extracellular space] <=> Formaldehyde [periplasm] | several | - | - | -
Iron (II) transport via diffusion (extracellular to periplasm) | Fe2+ [extracellular space] <=> Fe2+ [periplasm] | several | - | - | -
Fumarate transport via diffusion (extracellular to periplasm) | Fumarate [extracellular space] <=> Fumarate [periplasm] | several | - | - | -
Glycero-3-phosphoethanolamine transport via diffusion (extracellular to periplasm) | Sn-Glycero-3-phosphoethanolamine [extracellular space] <=> Sn-Glycero-3-phosphoethanolamine [periplasm] | several | - | - | -
D-gluconate transport via diffusion (extracellular to periplasm) | D-Gluconate [extracellular space] <=> D-Gluconate [periplasm] | several | - | - | -
D-glucarate transport via diffusion (extracellular to periplasm) | D-Glucarate [extracellular space] <=> D-Glucarate [periplasm] | several | - | - | -
D-glucuronat transport via diffusion (extracellular to periplasm) | D-Glucuronate [extracellular space] <=> D-Glucuronate [periplasm] | several | - | - | -
Glycolate transport via diffusion (extracellular to periplasm) | Glycolate [extracellular space] <=> Glycolate [periplasm] | several | - | - | -
Glycine transport via diffusion (extracellular to periplasm) | Glycine [extracellular space] <=> Glycine [periplasm] | several | - | - | -
H2O transport via diffusion (extracellular to periplasm) | H2O [extracellular space] <=> H2O [periplasm] | several | - | none (spontaneous) | -
L-histidine transport via diffusion (extracellular to periplasm) | L-Histidine [extracellular space] <=> L-Histidine [periplasm] | several | - | - | -
L-idonate transport via diffusion (extracellular to periplasm) | L-Idonate [extracellular space] <=> L-Idonate [periplasm] | several | - | - | -
L-isoleucine transport via diffusion (extracellular to periplasm) | L-Isoleucine [extracellular space] <=> L-Isoleucine [periplasm] | several | - | - | -
L-alanyl-L-glutamate transport via diffusion (extracellular to periplasm) | L-alanine-L-glutamate [extracellular space] <=> L-alanine-L-glutamate [periplasm] | several | - | - | -
Lipoate transport via diffusion (extracellular to periplasm) | Lipoate [extracellular space] <=> Lipoate [periplasm] | several | - | - | -
L-lysine transport via diffusion (extracellular to periplasm) | L-Lysine [extracellular space] <=> L-Lysine [periplasm] | several | - | - | -
Magnesium (Mg+2) transport via diffusion (extracellular to periplasm) | Magnesium [extracellular space] <=> Magnesium [periplasm] | several | - | - | -
Manganese (Mn+2) transport via diffusion (extracellular to periplasm) | Mn2+ [extracellular space] <=> Mn2+ [periplasm] | several | - | - | -
Nitrious oxide transport via diffusion (extracellular to periplasm) | Nitrous oxide [extracellular space] <=> Nitrous oxide [periplasm] | several | - | - | -
Ammonia transport via diffusion (extracellular to periplasm) | Ammonium [extracellular space] <=> Ammonium [periplasm] | several | - | none (spontaneous) | -
Octanoate transport via diffusion (extracellular to periplasm) | Octanoate (n-C8:0) [extracellular space] <=> Octanoate (n-C8:0) [periplasm] | several | - | - | -
Pantothenate transport via diffusion (extracellular to periplasm) | (R)-Pantothenate [extracellular space] <=> (R)-Pantothenate [periplasm] | several | - | - | -
L-Prolinylglycine transport via diffusion (extracellular to periplasm) | L-Prolinylglycine [extracellular space] <=> L-Prolinylglycine [periplasm] | several | - | - | -
L-proline transport via diffusion (extracellular to periplasm) | L-Proline [extracellular space] <=> L-Proline [periplasm] | several | - | - | -
Putrescine transport via diffusion (extracellular to periplasm) | Putrescine [extracellular space] <=> Putrescine [periplasm] | several | - | - | -
Sulfate transport via diffusion (extracellular to periplasm) | Sulfate [extracellular space] <=> Sulfate [periplasm] | several | - | - | -
Zinc (Zn+2) transport via diffusion (extracellular to periplasm) | Zinc [extracellular space] <=> Zinc [periplasm] | several | - | - | -

Subsystem: Transport, Outer Membrane Porin